Path2Models BMID000000141708: Nitrogen metabolism
Organism: Thermincola potens (strain JR)
17 reactions and 32 genes.
The model assigns no subsystems; reactions are grouped by the KEGG pathway of their KEGG reaction, so a group may be only a fragment of its pathway. Arrows are two-way because the pipeline did not curate directions.

- H(+) + L-glutamine zwitterion + ADP + phosphate <=> NH4(+) + ATP + L-glutamate in the intracellular. L-Glutamate:ammonia ligase (ADP-forming) (EC 6.3.1.2), encoded by TherJR_0709 or TherJR_0710 or MetaCyc_GHIM_734_MONOMER or MetaCyc_GHIM_735_MONOMER. KEGG R00253.
- H(+) + 2-oxoglutarate + L-glutamine zwitterion + NADPH <=> NADP(+) + 2 L-glutamate in the intracellular. L-Glutamate:NADP+ oxidoreductase (transaminating) (EC 1.4.1.13), encoded by TherJR_1707 or TherJR_2387 or TherJR_0665 or MetaCyc_GHIM_1748_MONOMER or MetaCyc_GHIM_737_MONOMER. KEGG R00114.
- H(+) + NADH(2-) + 2-oxoglutarate + L-glutamine zwitterion <=> NAD(+) + 2 L-glutamate in the intracellular. L-glutamate:NAD+ oxidoreductase (transaminating) (EC 1.4.1.14), encoded by TherJR_1707 or TherJR_2387 or TherJR_0665 or MetaCyc_GHIM_1748_MONOMER. KEGG R00093.
- H2O + NAD(+) + L-glutamate <=> H(+) + NADH(2-) + NH4(+) + 2-oxoglutarate in the intracellular. L-glutamate:NAD+ oxidoreductase (deaminating) (EC 1.4.1.2, 1.4.1.3, 1.4.1.4), encoded by TherJR_1707 or TherJR_2387. KEGG R00243.
- H2O + NADP(+) + L-glutamate <=> H(+) + NH4(+) + 2-oxoglutarate + NADPH in the intracellular. L-Glutamate:NADP+ oxidoreductase (deaminating) (EC 1.4.1.13, 1.4.1.2, 1.4.1.3, 1.4.1.4), encoded by TherJR_1707 or TherJR_2387 or MetaCyc_GHIM_1748_MONOMER or MetaCyc_GHIM_737_MONOMER. KEGG R00248.
- 2 H(+) + 2 reduced ferredoxin + 2-oxoglutarate + L-glutamine zwitterion <=> 2 oxidized ferredoxin + 2 L-glutamate in the intracellular. L-glutamate:ferredoxin oxidoreductase (transaminating) (EC 1.4.7.1), encoded by MetaCyc_GHIM_685_MONOMER or MetaCyc_GHIM_1019_MONOMER or MetaCyc_GHIM_1748_MONOMER. KEGG R00021.
- 8 H(+) + 8 reduced ferredoxin + 16 H2O + 16 ATP + dinitrogen <=> 2 NH4(+) + 8 oxidized ferredoxin + 16 ADP + 16 phosphate + H2 in the intracellular. reduced ferredoxin:dinitrogen oxidoreductase (ATP-hydrolysing) (EC 1.18.6.1), encoded by TherJR_0688 or TherJR_0691 or TherJR_0692 or MetaCyc_GHIM_713_MONOMER or MetaCyc_GHIM_716_MONOMER or MetaCyc_GHIM_717_MONOMER or MetaCyc_GHIM_719_MONOMER. KEGG R05185.
- 7 H(+) + nitrite + 6 reduced ferredoxin <=> NH4(+) + 6 oxidized ferredoxin + 2 H2O in the intracellular. Ammonia:ferredoxin oxidoreductase (EC 1.7.7.1), encoded by TherJR_1197 or TherJR_1198. KEGG R00790.
- 2 H(+) + NADH(2-) + hydroxylamine <=> NH4(+) + H2O + NAD(+) in the intracellular. ammonia:NAD+ oxidoreductase (EC 1.7.1.10, 1.7.99.1), encoded by TherJR_2940. KEGG R00143.
- 5 H(+) + 3 NADH(2-) + nitrite <=> NH4(+) + 2 H2O + 3 NAD(+) in the intracellular. NIRBD-RXN.c (EC 1.6.6.-, 1.7.1.4), encoded by TherJR_1197 or TherJR_1198. KEGG R00787.
- 6 H(+) + nitrite + 6 ferrocytochrome c <=> NH4(+) + 2 H2O + 6 ferricytochrome c in the intracellular. ammonia:ferricytochrome-c oxidoreductase (EC 1.7.2.2), encoded by TherJR_1197 or TherJR_1198. KEGG R05712.
- H2O + ATP + 6 a reduced flavodoxin + dinitrogen <=> 2 NH4(+) + 6 an oxidized flavodoxin + ADP + phosphate in the intracellular. Reduced flavodoxin:dinitrogen oxidoreductase (ATP-hydrolysing) (EC 1.19.6.1), encoded by TherJR_0688 or TherJR_0691 or TherJR_0692. KEGG R05186.
- 5 H(+) + nitrite + 3 NADPH <=> NH4(+) + 2 H2O + 3 NADP(+) in the intracellular. Nitrite reductase (NAD(P)H) (EC 1.7.1.4), encoded by TherJR_1197 or TherJR_1198 or MetaCyc_GHIM_2556_MONOMER. KEGG R00789.
- formamide + H2O <=> NH4(+) + formate in the intracellular. Formamide amidohydrolase (EC 3.5.1.49), encoded by MetaCyc_GHIM_1134_MONOMER. KEGG R00524.
- 3 H(+) + carbamoyl phosphate(2-) + 2 ADP + phosphate <=> CO(2) + NH4(+) + H2O + 2 ATP in the intracellular. Carbon-dioxide:ammonia ligase (ADP-forming,carbamate-phosphorylating) (EC 6.3.4.16), encoded by MetaCyc_GHIM_377_MONOMER or MetaCyc_GHIM_1871_MONOMER or MetaCyc_GHIM_1872_MONOMER. KEGG R00149.
- H(+) + bicarbonate <=> CO(2) + H2O in the intracellular. carbonate hydro-lyase (carbon-dioxide-forming) (EC 1.6.5.4, 4.2.1.1), encoded by TherJR_0949 or TherJR_2188 or MetaCyc_GHIM_976_MONOMER or MetaCyc_GHIM_2236_MONOMER. KEGG R00132, R10092.
- nitrite + H2O + an oxidized electron acceptor <=> nitrate + AH2 in the intracellular. nitrite:acceptor oxidoreductase (EC 1.7.99.4), encoded by MetaCyc_GHIM_794_MONOMER or MetaCyc_GHIM_1861_MONOMER. KEGG R00798.